Nicotinate and nicotinamide metabolism in Zunongwangia profunda SM-A87
Subsystem of KBase model GCF_000023465.1, a genome-scale metabolic model of Zunongwangia profunda SM-A87. It holds 10 reactions and 12 genes.
The model file names no subsystems; reactions are grouped by the subsystem or pathway that their identifiers have in BiGG, VMH, KEGG or MetaCyc, so a group may be only a fragment of its pathway.

reaction | equation | compartment | EC | gene rule | PMID
Nicotinamide ribonucleotide phosphohydrolase | H2O + Nicotinamide ribonucleotide -> Phosphate + N-Ribosylnicotinamide | cytosol | 3.1.3.5 | ZPR_RS08600 and ZPR_RS08615 and ZPR_RS15410 and ZPR_RS15415 | -
N-Ribosylnicotinamide:orthophosphate ribosyltransferase | Phosphate + N-Ribosylnicotinamide <-> H+ + Nicotinamide + Ribose 1-phosphate | cytosol | 2.4.2.1 | ZPR_RS12800 and ZPR_RS19810 | -
Nicotinamide amidohydrolase | H2O + Nicotinamide -> NH3 + Niacin | cytosol | 3.5.1.19, 3.5.1.4 | pncA | -
Nicotinate D-ribonucleoside:orthophosphate ribosyltransferase | Phosphate + Nicotinate D-ribonucleoside <-> H+ + Niacin + Ribose 1-phosphate | cytosol | 2.4.2.1 | ZPR_RS12800 and ZPR_RS19810 | -
Nicotinate D-ribonucleotide:diphosphate phosphoribosyltransferase | PPi + Nicotinate ribonucleotide <-> PRPP + Niacin | cytosol | 2.4.2.11 | ZPR_RS00765 | -
Nicotinate-nucleotide:pyrophosphate phosphoribosyltransferase (carboxylating) | H+ + PRPP + Quinolinate -> CO2 + PPi + Nicotinate ribonucleotide | cytosol | 2.4.2.19 | nadC | -
Nicotinate D-ribonucleotide phosphohydrolase | H2O + Nicotinate ribonucleotide -> Phosphate + Nicotinate D-ribonucleoside | cytosol | 3.1.3.5 | ZPR_RS08600 and ZPR_RS08615 and ZPR_RS15410 and ZPR_RS15415 | -
ATP:nicotinamide-nucleotide adenylyltransferase | ATP + Nicotinate ribonucleotide <-> PPi + Deamido-NAD | cytosol | 2.7.7.1, 2.7.7.18 | nadD | -
deamido-NAD+:ammonia ligase (AMP-forming) | ATP + NH3 + Deamido-NAD -> NAD + PPi + AMP + 2 H+ | cytosol | 6.3.1.5, 6.3.5.1 | nadE | -
ATP:NAD+ 2'-phosphotransferase | ATP + NAD <-> NADP + ADP + H+ | cytosol | 2.7.1.23 | ZPR_RS02985 | -

Genes: ZPR_RS08600, ZPR_RS08615, ZPR_RS15410, ZPR_RS15415, nadC, pncA, nadD, ZPR_RS12800, ZPR_RS19810, ZPR_RS00765, ZPR_RS02985, nadE